One subsystem of Result_H_sapiens_RECON1 (ankueken/SCC), a genome-scale metabolic model of Homo sapiens: 59 reactions.

- Flavin adenine dinucleotide reduced [mitochondrion] + Hexadecenoyl-CoA (n-C16:1CoA) [cytosol] -> Flavin adenine dinucleotide oxidized [mitochondrion] + R1coa hs c [cytosol]. R group artificial flux (C16:1), no gene assigned.
- R1coa hs c -> Rtotalcoa c in the cytosol. R total flux, no gene assigned.
- Rtotalcoa c -> Coenzyme A + Rtotal c in the cytosol. R group coenzyme a ligase, no gene assigned.
- Coenzyme A + Rtotal c -> Rtotalcoa c in the cytosol. R group coenzyme a ligase, no gene assigned.
- Rtotalcoa c -> Palmitoyl-CoA (n-C16:0CoA) in the cytosol. R group to palmitate conversion, no gene assigned.
- Palmitoyl-CoA (n-C16:0CoA) -> R1coa hs c in the cytosol. R group artificial flux, no gene assigned.
- R1coa hs c + R2coa hs c -> 2 Rtotal3coa c in the cytosol. RTOT 3, no gene assigned.
- Rtotal3coa c -> Coenzyme A + Rtotal3 c in the cytosol. R group coenzyme a ligase, no gene assigned.
- Coenzyme A + Rtotal3 c -> Rtotal3coa c in the cytosol. R group coenzyme a ligase, no gene assigned.
- Rtotal3coa c -> Palmitoyl-CoA (n-C16:0CoA) in the cytosol. R group to palmitate conversion, no gene assigned.
- Palmitoyl-CoA (n-C16:0CoA) -> Rtotalcoa c in the cytosol. R group to palmitate conversion, no gene assigned.
- Palmitoyl-CoA (n-C16:0CoA) -> Rtotal2coa c in the cytosol. R group to palmitate conversion, no gene assigned.
- Rtotal2coa c -> Coenzyme A + Rtotal2 c in the cytosol. R group coenzyme a ligase, no gene assigned.
- Coenzyme A + Rtotal2 c -> Rtotal2coa c in the cytosol. R group coenzyme a ligase, no gene assigned.
- Rtotal2coa c -> Palmitoyl-CoA (n-C16:0CoA) in the cytosol. R group to palmitate conversion, no gene assigned.
- Palmitoyl-CoA (n-C16:0CoA) -> Rtotal3coa c in the cytosol. R group to palmitate conversion, no gene assigned.
- Tetradecanoyl-CoA (n-C14:0CoA) -> 0.875 R1coa hs c in the cytosol. R group artificial flux, no gene assigned.
- Nicotinamide adenine dinucleotide phosphate - reduced [mitochondrion] + H+ [mitochondrion] + 2 Flavin adenine dinucleotide reduced [mitochondrion] + Lnlncacoa c [cytosol] -> Nicotinamide adenine dinucleotide phosphate [mitochondrion] + 2 Flavin adenine dinucleotide oxidized [mitochondrion] + 1.125 R2coa hs c [cytosol]. R group artificial flux (C18:3, n-3), no gene assigned.
- R2coa hs c -> Rtotalcoa c in the cytosol. R total flux, no gene assigned.
- R2coa hs c + R4coa hs c -> 2 Rtotal2coa c in the cytosol. RTOT 2, no gene assigned.
- Nicotinamide adenine dinucleotide phosphate - reduced [mitochondrion] + H+ [mitochondrion] + 2 Flavin adenine dinucleotide reduced [mitochondrion] + Lnlncgcoa c [cytosol] -> Nicotinamide adenine dinucleotide phosphate [mitochondrion] + 2 Flavin adenine dinucleotide oxidized [mitochondrion] + 1.125 R2coa hs c [cytosol]. R group artificial flux, no gene assigned.
- 2 Nicotinamide adenine dinucleotide phosphate - reduced [mitochondrion] + 2 H+ [mitochondrion] + 2 Flavin adenine dinucleotide reduced [mitochondrion] + Strdnccoa c [cytosol] -> 2 Nicotinamide adenine dinucleotide phosphate [mitochondrion] + 2 Flavin adenine dinucleotide oxidized [mitochondrion] + 1.125 R2coa hs c [cytosol]. R group artificial flux, no gene assigned.
- Nicotinamide adenine dinucleotide phosphate - reduced [mitochondrion] + H+ [mitochondrion] + 2 Flavin adenine dinucleotide reduced [mitochondrion] + Dlnlcgcoa c [cytosol] -> Nicotinamide adenine dinucleotide phosphate [mitochondrion] + 2 Flavin adenine dinucleotide oxidized [mitochondrion] + 1.25 R2coa hs c [cytosol]. R group artificial flux, no gene assigned.
- 2 Nicotinamide adenine dinucleotide phosphate - reduced [mitochondrion] + 2 H+ [mitochondrion] + 2 Flavin adenine dinucleotide reduced [mitochondrion] + Arachdcoa c [cytosol] -> 2 Nicotinamide adenine dinucleotide phosphate [mitochondrion] + 2 Flavin adenine dinucleotide oxidized [mitochondrion] + 1.25 R2coa hs c [cytosol]. R group artificial flux, no gene assigned.
- Arachidyl coenzyme A -> 1.25 R2coa hs c in the cytosol. R group artificial flux, no gene assigned.
- 2 Nicotinamide adenine dinucleotide phosphate - reduced [mitochondrion] + 2 H+ [mitochondrion] + 3 Flavin adenine dinucleotide reduced [mitochondrion] + Tmndnccoa c [cytosol] -> 2 Nicotinamide adenine dinucleotide phosphate [mitochondrion] + 3 Flavin adenine dinucleotide oxidized [mitochondrion] + 1.25 R2coa hs c [cytosol]. R group artificial flux, no gene assigned.
- 2 Nicotinamide adenine dinucleotide phosphate - reduced [mitochondrion] + 2 H+ [mitochondrion] + 2 Flavin adenine dinucleotide reduced [mitochondrion] + Adrncoa c [cytosol] -> 2 Nicotinamide adenine dinucleotide phosphate [mitochondrion] + 2 Flavin adenine dinucleotide oxidized [mitochondrion] + 1.375 R2coa hs c [cytosol]. R group artificial flux, no gene assigned.
- Nicotinamide adenine dinucleotide phosphate - reduced [mitochondrion] + H+ [mitochondrion] + Flavin adenine dinucleotide reduced [mitochondrion] + Lnlccoa c [cytosol] -> Nicotinamide adenine dinucleotide phosphate [mitochondrion] + Flavin adenine dinucleotide oxidized [mitochondrion] + 1.125 R2coa hs c [cytosol]. R group artificial flux, no gene assigned.
- 2 Nicotinamide adenine dinucleotide phosphate - reduced [mitochondrion] + 2 H+ [mitochondrion] + 3 Flavin adenine dinucleotide reduced [mitochondrion] + Clpndcoa c [cytosol] -> 2 Nicotinamide adenine dinucleotide phosphate [mitochondrion] + 3 Flavin adenine dinucleotide oxidized [mitochondrion] + 1.375 R2coa hs c [cytosol]. R group artificial flux, no gene assigned.
- 2 Nicotinamide adenine dinucleotide phosphate - reduced [mitochondrion] + 2 H+ [mitochondrion] + 3 Flavin adenine dinucleotide reduced [mitochondrion] + Dcsptn1coa c [cytosol] -> 2 Nicotinamide adenine dinucleotide phosphate [mitochondrion] + 3 Flavin adenine dinucleotide oxidized [mitochondrion] + 1.375 R2coa hs c [cytosol]. R group artificial flux, no gene assigned.
- 3 Nicotinamide adenine dinucleotide phosphate - reduced [mitochondrion] + 3 H+ [mitochondrion] + 3 Flavin adenine dinucleotide reduced [mitochondrion] + C226coa c [cytosol] -> 3 Nicotinamide adenine dinucleotide phosphate [mitochondrion] + 3 Flavin adenine dinucleotide oxidized [mitochondrion] + 1.375 R2coa hs c [cytosol]. R group artificial flux, no gene assigned.
- Stearoyl-CoA (n-C18:0CoA) -> 1.125 R3coa hs c in the cytosol. R group artificial flux, no gene assigned.
- R3coa hs c -> Rtotalcoa c in the cytosol. R total flux, no gene assigned.
- Flavin adenine dinucleotide reduced [mitochondrion] + Octadecenoyl-CoA (n-C18:1CoA) [cytosol] -> Flavin adenine dinucleotide oxidized [mitochondrion] + 1.125 R3coa hs c [cytosol]. R group artificial flux, no gene assigned.
- Flavin adenine dinucleotide reduced [mitochondrion] + Vacccoa c [cytosol] -> Flavin adenine dinucleotide oxidized [mitochondrion] + 1.125 R3coa hs c [cytosol]. R group artificial flux, no gene assigned.
- 2 Flavin adenine dinucleotide reduced [mitochondrion] + Lneldccoa c [cytosol] -> 2 Flavin adenine dinucleotide oxidized [mitochondrion] + 1.125 R3coa hs c [cytosol]. R group artificial flux, no gene assigned.
- Flavin adenine dinucleotide reduced [mitochondrion] + Hexadecenoyl-CoA (n-C16:1CoA) [cytosol] -> Flavin adenine dinucleotide oxidized [mitochondrion] + R4coa hs c [cytosol]. R group artificial flux, no gene assigned.
- R4coa hs c -> Rtotalcoa c in the cytosol. R total flux, no gene assigned.
- Flavin adenine dinucleotide reduced [mitochondrion] + Octadecenoyl-CoA (n-C18:1CoA) [cytosol] -> Flavin adenine dinucleotide oxidized [mitochondrion] + 1.125 R4coa hs c [cytosol]. R group artificial flux, no gene assigned.
- Flavin adenine dinucleotide reduced [mitochondrion] + Vacccoa c [cytosol] -> Flavin adenine dinucleotide oxidized [mitochondrion] + 1.125 R4coa hs c [cytosol]. R group artificial flux, no gene assigned.
- 2 Flavin adenine dinucleotide reduced [mitochondrion] + Lneldccoa c [cytosol] -> 2 Flavin adenine dinucleotide oxidized [mitochondrion] + 1.125 R4coa hs c [cytosol]. R group artificial flux, no gene assigned.
- Flavin adenine dinucleotide reduced [mitochondrion] + Nrvnccoa c [cytosol] -> Flavin adenine dinucleotide oxidized [mitochondrion] + 1.5 R4coa hs c [cytosol]. R group artificial flux, no gene assigned.
- Flavin adenine dinucleotide reduced [mitochondrion] + Trans-Octadec-2-enoyl-CoA [cytosol] -> Flavin adenine dinucleotide oxidized [mitochondrion] + 1.125 R4coa hs c [cytosol]. R group artificial flux, no gene assigned.
- Lgnccoa c -> 1.5 R5coa hs c in the cytosol. R group artificial flux, no gene assigned.
- R5coa hs c -> Rtotalcoa c in the cytosol. R total flux, no gene assigned.
- Hexacosanoyl CoA n C260CoA C47H82N7O17P3S -> 1.625 R5coa hs c in the cytosol. R group artificial flux, no gene assigned.
- 2 Nicotinamide adenine dinucleotide phosphate - reduced [mitochondrion] + 2 H+ [mitochondrion] + 2 Flavin adenine dinucleotide reduced [mitochondrion] + Eicostetcoa c [cytosol] -> 2 Nicotinamide adenine dinucleotide phosphate [mitochondrion] + 2 Flavin adenine dinucleotide oxidized [mitochondrion] + 1.25 R5coa hs c [cytosol]. R group artificial flux, no gene assigned.
- 2 Nicotinamide adenine dinucleotide phosphate - reduced [mitochondrion] + 2 H+ [mitochondrion] + 3 Flavin adenine dinucleotide reduced [mitochondrion] + Tetpent6coa c [cytosol] -> 2 Nicotinamide adenine dinucleotide phosphate [mitochondrion] + 3 Flavin adenine dinucleotide oxidized [mitochondrion] + 1.5 R5coa hs c [cytosol]. R group artificial flux, no gene assigned.
- 2 Nicotinamide adenine dinucleotide phosphate - reduced [mitochondrion] + 2 H+ [mitochondrion] + 3 Flavin adenine dinucleotide reduced [mitochondrion] + Tetpent3coa c [cytosol] -> 2 Nicotinamide adenine dinucleotide phosphate [mitochondrion] + 3 Flavin adenine dinucleotide oxidized [mitochondrion] + 1.5 R5coa hs c [cytosol]. R group artificial flux, no gene assigned.
- 2 Nicotinamide adenine dinucleotide phosphate - reduced [mitochondrion] + 2 H+ [mitochondrion] + 2 Flavin adenine dinucleotide reduced [mitochondrion] + Tettet6coa c [cytosol] -> 2 Nicotinamide adenine dinucleotide phosphate [mitochondrion] + 2 Flavin adenine dinucleotide oxidized [mitochondrion] + 1.5 R5coa hs c [cytosol]. R group artificial flux, no gene assigned.
- 3 Nicotinamide adenine dinucleotide phosphate - reduced [mitochondrion] + 3 H+ [mitochondrion] + 3 Flavin adenine dinucleotide reduced [mitochondrion] + Tethex3coa c [cytosol] -> 3 Nicotinamide adenine dinucleotide phosphate [mitochondrion] + 3 Flavin adenine dinucleotide oxidized [mitochondrion] + 1.5 R5coa hs c [cytosol]. R group artificial flux, no gene assigned.
- Flavin adenine dinucleotide reduced [mitochondrion] + Trans-Hexadec-2-enoyl-CoA [cytosol] -> Flavin adenine dinucleotide oxidized [mitochondrion] + R6coa hs c [cytosol]. R group artificial flux, no gene assigned.
- R6coa hs c -> Rtotalcoa c in the cytosol. R total flux, no gene assigned.
- Rtotalcoa c -> Palmitoyl-CoA (n-C16:0CoA) in the mitochondrion. R group to palmitate conversion, no gene assigned.
- Palmitoyl-CoA (n-C16:0CoA) -> Rtotalcoa c in the mitochondrion. R group to palmitate conversion, no gene assigned.
- Palmitoyl-CoA (n-C16:0CoA) -> Rtotal2coa c in the mitochondrion. R group to palmitate conversion, no gene assigned.
- Rtotal2coa c -> Palmitoyl-CoA (n-C16:0CoA) in the mitochondrion. R group to palmitate conversion, no gene assigned.
- Palmitoyl-CoA (n-C16:0CoA) -> Rtotal3coa c in the mitochondrion. R group to palmitate conversion, no gene assigned.
- Rtotal3coa c -> Palmitoyl-CoA (n-C16:0CoA) in the mitochondrion. R group to palmitate conversion, no gene assigned.

Subsystem: R Group Synthesis